One subsystem of EMBL GEMs Megamonas funiformis YIT 11815, a genome-scale metabolic model of Megamonas funiformis YIT 11815: 3 reactions and 2 genes.
The model file names no subsystems; reactions are grouped by the subsystem or pathway that their identifiers have in BiGG, VMH, KEGG or MetaCyc, so a group may be only a fragment of its pathway.

reaction | equation | compartment | EC | gene rule | PMID
Dihydroneopterin aldolase | Dihydroneopterin -> Glycolaldehyde + 2 Amino 4 hydroxy 6 hydroxymethyl 7 8 dihydropteridine | cytosol | - | WP_008538086.1 | -
Dihydropteroate synthase | 4-Aminobenzoate + 2 Amino 4 hydroxy 6 hydroxymethyl 7 8 dihydropteridine -> Dihydropteroate + H2O | cytosol | - | WP_008538087.1 | -
PABB | Chorismate + Ammonium -> 4-amino-4-deoxychorismate + H2O | cytosol | 2.6.1.85 | - | -

Genes: WP_008538086.1, WP_008538087.1

Subsystem: Folate biosynthesis